Chloroalkane and chloroalkene degradation in Cutibacterium acnes HL096PA1
Subsystem of 1134454.3 (emmamglass/PATHGENN), a genome-scale metabolic model of Cutibacterium acnes HL096PA1. It holds 4 reactions and 9 genes.
The model file names no subsystems; reactions are grouped by the subsystem or pathway that their identifiers have in BiGG, VMH, KEGG or MetaCyc, so a group may be only a fragment of its pathway.
Identifiers like wei:EQG49_11970 are KEGG genes, often of other species, which seem to stand in for this genome's matching genes.

- cis-3-Chloro-2-propene-1-ol + NAD <=> cis-3-Chloroallyl aldehyde + NADH + H+ in the cytosol. cis-3-Chloro-2-propene-1-ol:NAD+ oxidoreductase (EC 1.1.1.1), encoded by wei:EQG49_11970 or msg:MSMEI_6651 or reh:H16_B1699 or kra:Krad_2224 or pac:PPA0539 or bul:BW21_1944.
- H2O + cis-3-Chloroallyl aldehyde => cis-3-Chloroacrylic acid + 3 H+ in the cytosol. rxn06890 (EC 1.2.1.3), encoded by sld:T261_0279.
- Ethyne + H2O + ATP + H+ + Reducedferredoxin <=> Ethylene + ADP + Phosphate + Oxidizedferredoxin in the cytosol. Reduced Ferredoxin:Acetylene Oxidoreductase (Atp-Hydrolysing) (EC 1.18.6.1), encoded by dfg:B0537_10010 or ehl:EHLA_0587.
- 2-Chloroethanal + H2O + NAD <=> Chloroacetic acid + NADH + 2 H+ in the cytosol. Chloroacetaldehyde:NAD+ oxidoreductase (EC 1.2.1.-, 1.2.1.3), encoded by sld:T261_0279.

Genes: wei:EQG49_11970, msg:MSMEI_6651, reh:H16_B1699, kra:Krad_2224, pac:PPA0539, bul:BW21_1944, dfg:B0537_10010, ehl:EHLA_0587, sld:T261_0279